Zeatin biosynthesis in Psychrobacter arcticus (strain DSM 17307 / 273-4)
Subsystem of Path2Models BMID000000141707, a genome-scale metabolic model of Psychrobacter arcticus (strain DSM 17307 / 273-4). It holds 1 reaction and 1 gene.
The model assigns no subsystems; reactions are grouped by the KEGG pathway of their KEGG reaction, so a group may be only a fragment of its pathway. Arrows are two-way because the pipeline did not curate directions.

1. delta2-isopentenyl-diphosphate:tRNA isopentenyltransferase, EC 2.5.1.75, 2.5.1.8
   Dimethylallyl diphosphate + polynucleotide <=> diphosphate(3-) + tRNA containing 6-isopentenyladenosine  (intracellular)
   Genes: Psyc_0920